Porphyrin and chlorophyll metabolism in Nitrobacter hamburgensis X14
Subsystem of KBase model GCF_000013885.1, a genome-scale metabolic model of Nitrobacter hamburgensis X14. It holds 21 reactions and 19 genes.
The model file names no subsystems; reactions are grouped by the subsystem or pathway that their identifiers have in BiGG, VMH, KEGG or MetaCyc, so a group may be only a fragment of its pathway.

1. Uroporphyrinogen I carboxy-lyase (rxn03384_c0), EC 4.1.1.37
   4 H+ + UroporphyrinogenI <=> 4 CO2 + CoproporphyrinogenI  (cytosol)
   Genes: NHAM_RS15055

2. 5-aminolevulinate hydro-lyase (adding 5-aminolevulinate and cyclizing; porphobilinogen-forming) (rxn00029_c0), EC 4.2.1.24
   2 5-Aminolevulinate => 2 H2O + H+ + Porphobilinogen  (cytosol)
   Genes: NHAM_RS11415

3. porphobilinogen:(4-[2-carboxyethyl]-3-[carboxymethyl]pyrrol-2-yl)methyltransferase (hydrolysing) (rxn00060_c0), EC 2.5.1.61, 4.3.1.8
   H2O + 4 Porphobilinogen => 4 NH3 + Hydroxymethylbilane  (cytosol)
   Genes: NHAM_RS02915

4. Hydroxymethylbilane hydro-lyase(cyclizing) (rxn02264_c0), EC 4.2.1.75
   Hydroxymethylbilane <=> H2O + UroporphyrinogenIII  (cytosol)
   Genes: NHAM_RS02920

5. Uroporphyrinogen-III carboxy-lyase (rxn02288_c0), EC 4.1.1.37
   4 H+ + UroporphyrinogenIII <=> 4 CO2 + CoproporphyrinogenIII  (cytosol)
   Genes: NHAM_RS15055

6. Coproporphyrinogen:oxygen oxidoreductase(decarboxylating) (rxn02303_c0), EC 1.3.3.3
   O2 + 2 H+ + CoproporphyrinogenIII <=> 2 H2O + 2 CO2 + ProtoporphyrinogenIX  (cytosol)
   Genes: NHAM_RS16630

7. Protoporphyrinogen-IX:oxygen oxidoreductase (rxn02304_c0), EC 1.3.3.4
   3 O2 + 2 ProtoporphyrinogenIX => 6 H2O + 2 Protoporphyrin  (cytosol)

8. protoheme ferro-lyase (protoporphyrin-forming) (rxn00224_c0), EC 4.99.1.1
   Protoporphyrin + Fe2+ <=> Heme + 2 H+  (cytosol)
   Genes: NHAM_RS17525

9. protoheme IX farnesyltransferase (rxn08707_c0), EC 2.5.1.-
   H2O + Heme + Farnesyldiphosphate <=> PPi + H+ + hemeO  (cytosol)
   Genes: NHAM_RS01295 and NHAM_RS17755

10. hydrogenobyrinic-acid-a,c-diamide:cobalt cobalt-ligase (ADP-forming) (rxn10476_c0), EC 6.6.1.2
   H2O + ATP + Co2+ + Hydrogenobyrinate diamide <=> ADP + Phosphate + 2 H+ + Cob(II)yrinate diamide  (cytosol)
   Genes: NHAM_RS02580 or NHAM_RS02585

11. cobyrinate:L-glutamine amido-ligase (ADP-forming) (rxn06979_c0), EC 6.3.5.11
   2 H2O + 2 ATP + 2 L-Glutamine + Cobyrinate <=> 2 ADP + 2 Phosphate + 2 L-Glutamate + 2 H+ + Cob(II)yrinate diamide  (cytosol)
   Genes: NHAM_RS14795 and NHAM_RS05340 and NHAM_RS02980 and NHAM_RS22180

12. L-Glutamate:tRNA(Glu) ligase (AMP-forming) (rxn06937_c0), EC 6.1.1.17, 6.1.1.24
   ATP + L-Glutamate + tRNA-Glu => PPi + AMP + H+ + L-Glutamyl-tRNA-Glu  (cytosol)
   Genes: NHAM_RS08725

13. S-Adenosyl-L-methionine:uroporphyrin-III C-methyltransferase (rxn02056_c0), EC 4.99.1.4
   2 H+ + Siroheme <=> Sirohydrochlorin + Fe2+  (cytosol)
   Genes: NHAM_RS18275

14. Fe(II):oxygen oxidoreductase (rxn00056_c0), EC 1.16.3.1
   O2 + 4 H+ + 4 Fe2+ <=> 2 H2O + 4 fe3  (cytosol)
   Genes: NHAM_RS20905 and NHAM_RS14725 and NHAM_RS04705

15. S-Adenosyl-L-methionine:uroporphyrin-III C-methyltransferase (rxn02774_c0), EC 1.3.1.76
   NAD + Precorrin 2 => NADH + 2 H+ + Sirohydrochlorin  (cytosol)

16. ATP:cobinamide Cobeta-adenosyltransferase (rxn05029_c0), EC 2.5.1.17
   ATP + H+ + Cobinamide => Triphosphate + Adenosyl cobinamide  (cytosol)

17. Adenosyl cobinamide kinase (rxn03536_c0), EC 2.7.1.156
   ATP + Adenosyl cobinamide => ADP + H+ + Adenosyl cobinamide phosphate  (cytosol)

18. Adenosyl cobinamide phosphate guanyltransferase (rxn03537_c0), EC 2.7.7.62
   GTP + Adenosyl cobinamide phosphate => PPi + H+ + Adenosylcobinamide-GDP  (cytosol)

19. Adenosylcobalamin 5'-phosphate synthase (rxn03538_c0), EC 2.7.8.26
   alpha-Ribazole + Adenosylcobinamide-GDP => H+ + GMP + Calomide  (cytosol)

20. Nicotinate-nucleotide:dimethylbenzimidazole phospho-D-ribosyltransferase (rxn02897_c0), EC 2.4.2.21
   Nicotinate ribonucleotide + Dimethylbenzimidazole => H+ + Niacin + alpha-Ribazole 5'-phosphate  (cytosol)

21. alpha-ribazole 5-phosphate phosphatase (rxn03150_c0), EC 3.1.3.73
   H2O + alpha-Ribazole 5'-phosphate => Phosphate + alpha-Ribazole  (cytosol)